Microbial metabolism in diverse environments - Petroclostridium sp. X23 (part 1 of 2)
KEGG pathway petr01120
Organism: Petroclostridium sp. X23 (Prokaryotes > Bacteria > Clostridia > Petroclostridium)
The steps and any description are KEGG's general ones. This genome's genes are matched to them by orthology.
Class: Pathway map

[Pentose phosphate pathway (Pentose phosphate cycle) (module M00004, complete in this genome)]
1) beta-D-Glucose 6-phosphate <=> D-Glucono-1,5-lactone 6-phosphate. beta-D-Glucose 6-phosphate + NADP+ <=> D-Glucono-1,5-lactone 6-phosphate + NADPH + H+ (R02736, EC 1.1.1.363, 1.1.1.49). Catalysed by glucose-6-phosphate 1-dehydrogenase: zwf (QKW49_15360). Alternatively: beta-D-Glucose 6-phosphate + NAD+ <=> D-Glucono-1,5-lactone 6-phosphate + NADH + H+ (R10907, EC 1.1.1.363). Catalysed by glucose-6-phosphate 1-dehydrogenase: zwf.
2) D-Glucono-1,5-lactone 6-phosphate <=> 6-Phospho-D-gluconate. D-Glucono-1,5-lactone 6-phosphate + H2O <=> 6-Phospho-D-gluconate (R02035, EC 3.1.1.31). Catalysed by 6-phosphogluconolactonase: QKW49_08645.
3) 6-Phospho-D-gluconate <=> D-Ribulose 5-phosphate. 6-Phospho-D-gluconate + NADP+ <=> D-Ribulose 5-phosphate + CO2 + NADPH + H+ (R01528, EC 1.1.1.44). Catalysed by 6-phosphogluconate dehydrogenase: gnd (QKW49_20120). Alternatively: 6-Phospho-D-gluconate + NAD+ <=> D-Ribulose 5-phosphate + CO2 + NADH + H+ (R10221, EC 1.1.1.343). Catalysed by 6-phosphogluconate dehydrogenase: gnd.
4) D-Ribulose 5-phosphate <=> D-Xylulose 5-phosphate (R01529, EC 5.1.3.1). Catalysed by ribulose-phosphate 3-epimerase: rpe (QKW49_21920).
5) From the product of step 3: D-Ribulose 5-phosphate <=> D-Ribose 5-phosphate. D-Ribose 5-phosphate <=> D-Ribulose 5-phosphate (R01056, EC 5.3.1.6). Catalysed by ribose 5-phosphate isomerase B: QKW49_06315, QKW49_09000, QKW49_25005.
6) D-Ribose 5-phosphate + D-Xylulose 5-phosphate <=> Sedoheptulose 7-phosphate + D-Glyceraldehyde 3-phosphate. Sedoheptulose 7-phosphate + D-Glyceraldehyde 3-phosphate <=> D-Ribose 5-phosphate + D-Xylulose 5-phosphate (R01641, EC 2.2.1.1). Catalysed by transketolase: QKW49_00065, QKW49_00070, QKW49_00915, QKW49_00920, QKW49_00995, QKW49_01000, QKW49_07255, QKW49_07260, QKW49_09005, QKW49_09010, QKW49_09045, QKW49_09050, QKW49_11595, QKW49_11600, QKW49_12135, QKW49_12140, QKW49_13315, QKW49_13320, QKW49_15115, QKW49_15120, QKW49_15985, QKW49_15990, QKW49_16005, QKW49_16010, QKW49_20740, QKW49_20745, QKW49_25010, QKW49_25015, QKW49_25370, QKW49_25375.
7) Sedoheptulose 7-phosphate + D-Glyceraldehyde 3-phosphate <=> D-Erythrose 4-phosphate + D-Fructose 6-phosphate (R08575, EC 2.2.1.2). Catalysed by transaldolase: QKW49_23900.
8) D-Erythrose 4-phosphate + D-Xylulose 5-phosphate <=> D-Fructose 6-phosphate + D-Glyceraldehyde 3-phosphate. D-Fructose 6-phosphate + D-Glyceraldehyde 3-phosphate <=> D-Erythrose 4-phosphate + D-Xylulose 5-phosphate (R01067, EC 2.2.1.1). Catalysed by transketolase: QKW49_00065, QKW49_00070, QKW49_00915, QKW49_00920, QKW49_00995, QKW49_01000, QKW49_07255, QKW49_07260, QKW49_09005, QKW49_09010, QKW49_09045, QKW49_09050, QKW49_11595, QKW49_11600, QKW49_12135, QKW49_12140, QKW49_13315, QKW49_13320, QKW49_15115, QKW49_15120, QKW49_15985, QKW49_15990, QKW49_16005, QKW49_16010, QKW49_20740, QKW49_20745, QKW49_25010, QKW49_25015, QKW49_25370, QKW49_25375.
9) D-Fructose 6-phosphate <=> alpha-D-Glucose 6-phosphate. alpha-D-Glucose 6-phosphate <=> D-Fructose 6-phosphate (R13199, EC 5.3.1.9). Catalysed by glucose-6-phosphate isomerase: QKW49_05900, QKW49_13365; glucose-6-phosphate isomerase, archaeal: QKW49_22385.
10) alpha-D-Glucose 6-phosphate <=> beta-D-Glucose 6-phosphate (R02739, EC 5.3.1.9). Catalysed by glucose-6-phosphate isomerase: QKW49_05900, QKW49_13365; glucose-6-phosphate isomerase, archaeal: QKW49_22385.

[Phosphate acetyltransferase-acetate kinase pathway, acetyl-CoA => acetate (module M00579, complete in this genome)]
1) Acetyl-CoA <=> Acetyl phosphate. Acetyl-CoA + Orthophosphate <=> CoA + Acetyl phosphate (R00230, EC 2.3.1.8). Catalysed by phosphate acetyltransferase: pta (QKW49_03765).
2) Acetyl phosphate <=> Acetate. ATP + Acetate <=> ADP + Acetyl phosphate (R00315, EC 2.7.2.1). Catalysed by acetate kinase: QKW49_03760, QKW49_14470.

[Reductive pentose phosphate cycle (Calvin cycle) (module M00165, partly present)]
1) CO2 + D-Ribulose 1,5-bisphosphate <=> 3-Phospho-D-glycerate. Reaction R00024. No gene is listed for this step.
2) 3-Phospho-D-glycerate <=> 3-Phospho-D-glyceroyl phosphate. ATP + 3-Phospho-D-glycerate <=> ADP + 3-Phospho-D-glyceroyl phosphate (R01512, EC 2.7.2.3). Catalysed by phosphoglycerate kinase: tpiA (QKW49_08465), QKW49_09410.
3) 3-Phospho-D-glyceroyl phosphate <=> D-Glyceraldehyde 3-phosphate. D-Glyceraldehyde 3-phosphate + Orthophosphate + NAD+ <=> 3-Phospho-D-glyceroyl phosphate + NADH + H+ (R01061, EC 1.2.1.12, 1.2.1.59). Catalysed by glyceraldehyde 3-phosphate dehydrogenase (phosphorylating): gap (QKW49_08470), QKW49_08880; glyceraldehyde-3-phosphate dehydrogenase (NAD(P)+) (phosphorylating): QKW49_09405. Alternatively: D-Glyceraldehyde 3-phosphate + Orthophosphate + NADP+ <=> 3-Phospho-D-glyceroyl phosphate + NADPH + H+ (R01063, EC 1.2.1.59). Catalysed by glyceraldehyde-3-phosphate dehydrogenase (NAD(P)+) (phosphorylating): QKW49_09405.
4) D-Glyceraldehyde 3-phosphate <=> Glycerone phosphate (R01015, EC 5.3.1.1). Catalysed by triosephosphate isomerase (TIM): QKW49_09065, tpiA (QKW49_09490), QKW49_13380.
5) D-Glyceraldehyde 3-phosphate + Glycerone phosphate <=> D-Fructose 1,6-bisphosphate. D-Fructose 1,6-bisphosphate <=> Glycerone phosphate + D-Glyceraldehyde 3-phosphate (R01068, EC 4.1.2.13). Catalysed by fructose-bisphosphate aldolase, class II: QKW49_07345, QKW49_09395, QKW49_09420, QKW49_13370, QKW49_14825, QKW49_17155, fba (QKW49_21860).
6) D-Fructose 1,6-bisphosphate <=> D-Fructose 6-phosphate. D-Fructose 1,6-bisphosphate + H2O <=> D-Fructose 6-phosphate + Orthophosphate (R00762, EC 3.1.3.11). Catalysed by fructose-1,6-bisphosphatase II: glpX (QKW49_12625).
7) D-Fructose 6-phosphate + D-Glyceraldehyde 3-phosphate <=> D-Erythrose 4-phosphate + D-Xylulose 5-phosphate. Reaction R01067 (QKW49_00065, QKW49_00070, QKW49_00915, QKW49_00920, QKW49_00995, QKW49_01000, QKW49_07255, QKW49_07260, QKW49_09005, QKW49_09010, QKW49_09045, QKW49_09050, QKW49_11595, QKW49_11600, QKW49_12135, QKW49_12140, QKW49_13315, QKW49_13320, QKW49_15115, QKW49_15120, QKW49_15985, QKW49_15990, QKW49_16005, QKW49_16010, QKW49_20740, QKW49_20745, QKW49_25010, QKW49_25015, QKW49_25370, QKW49_25375), as in step 8 of module M00004.
8) D-Erythrose 4-phosphate + Glycerone phosphate <=> Sedoheptulose 1,7-bisphosphate. Sedoheptulose 1,7-bisphosphate <=> Glycerone phosphate + D-Erythrose 4-phosphate (R01829, EC 4.1.2.13). Catalysed by fructose-bisphosphate aldolase, class II: QKW49_07345, QKW49_09395, QKW49_09420, QKW49_13370, QKW49_14825, QKW49_17155, fba.
9) From the product of step 7: D-Erythrose 4-phosphate + D-Fructose 6-phosphate <=> Sedoheptulose 7-phosphate + D-Glyceraldehyde 3-phosphate. Reaction R08575 (QKW49_23900), as in step 7 of module M00004.
10) From the product of step 8: Sedoheptulose 1,7-bisphosphate <=> Sedoheptulose 7-phosphate. Reaction R01845. No gene is listed for this step.
11) Sedoheptulose 7-phosphate + D-Glyceraldehyde 3-phosphate <=> D-Ribose 5-phosphate + D-Xylulose 5-phosphate. Reaction R01641 (QKW49_00065, QKW49_00070, QKW49_00915, QKW49_00920, QKW49_00995, QKW49_01000, QKW49_07255, QKW49_07260, QKW49_09005, QKW49_09010, QKW49_09045, QKW49_09050, QKW49_11595, QKW49_11600, QKW49_12135, QKW49_12140, QKW49_13315, QKW49_13320, QKW49_15115, QKW49_15120, QKW49_15985, QKW49_15990, QKW49_16005, QKW49_16010, QKW49_20740, QKW49_20745, QKW49_25010, QKW49_25015, QKW49_25370, QKW49_25375), as in step 6 of module M00004.
12) D-Ribose 5-phosphate <=> D-Ribulose 5-phosphate. Reaction R01056 (QKW49_06315, QKW49_09000, QKW49_25005), as in step 5 of module M00004.
13) From the product of step 11: D-Xylulose 5-phosphate <=> D-Ribulose 5-phosphate. Reaction R01529 (rpe), as in step 4 of module M00004.
14) D-Ribulose 5-phosphate <=> D-Ribulose 1,5-bisphosphate. Reaction R01523. No gene is listed for this step.

[Reductive acetyl-CoA pathway (Wood-Ljungdahl pathway) (module M00377, partly present)]
1) CO2 <=> CO. CO + H2O + 2 Oxidized ferredoxin <=> CO2 + 2 Reduced ferredoxin + 2 H+ (R07157, EC 1.2.7.4). Catalysed by anaerobic carbon-monoxide dehydrogenase catalytic subunit: cooS (QKW49_06145).
2) From the substrate of step 1: CO2 <=> Formate. Reaction R00134 or R12754. No gene is listed for this step.
3) Formate + Tetrahydrofolate <=> 10-Formyltetrahydrofolate. Tetrahydrofolate + Formate + ATP <=> ADP + Orthophosphate + 10-Formyltetrahydrofolate (R00943, EC 6.3.4.3). Catalysed by formate--tetrahydrofolate ligase: QKW49_17230.
4) 10-Formyltetrahydrofolate <=> 5,10-Methenyltetrahydrofolate. 5,10-Methenyltetrahydrofolate + H2O <=> 10-Formyltetrahydrofolate + H+ (R01655, EC 3.5.4.9). Catalysed by methylenetetrahydrofolate dehydrogenase (NADP+) / methenyltetrahydrofolate cyclohydrolase: folD (QKW49_24930).
5) 5,10-Methenyltetrahydrofolate <=> 5,10-Methylenetetrahydrofolate. 5,10-Methylenetetrahydrofolate + NADP+ <=> 5,10-Methenyltetrahydrofolate + NADPH (R01220, EC 1.5.1.5). Catalysed by methylenetetrahydrofolate dehydrogenase (NADP+) / methenyltetrahydrofolate cyclohydrolase: folD.
6) 5,10-Methylenetetrahydrofolate <=> 5-Methyltetrahydrofolate. 5-Methyltetrahydrofolate + NAD+ <=> 5,10-Methylenetetrahydrofolate + NADH + H+ (R07168, EC 1.5.1.54). Catalysed by methylenetetrahydrofolate reductase (NADH): metF (QKW49_06900); methionine synthase / methylenetetrahydrofolate reductase (NADH): QKW49_15650.
7) CO + 5-Methyltetrahydrofolate <=> Tetrahydrofolate + Acetyl-CoA. Reaction R02289 then R08433 or R10243. No gene is listed for this step.

[Semi-phosphorylative Entner-Doudoroff pathway, gluconate => glycerate-3P (module M00308, partly present)]
1) D-Gluconic acid <=> 2-Dehydro-3-deoxy-D-gluconate. Reaction R01538. No gene is listed for this step.
2) 2-Dehydro-3-deoxy-D-gluconate <=> 2-Dehydro-3-deoxy-6-phospho-D-gluconate. ATP + 2-Dehydro-3-deoxy-D-gluconate <=> ADP + 2-Dehydro-3-deoxy-6-phospho-D-gluconate (R01541, EC 2.7.1.45). Catalysed by 2-dehydro-3-deoxygluconokinase: QKW49_00225, QKW49_03755, QKW49_06015.
3) 2-Dehydro-3-deoxy-6-phospho-D-gluconate <=> D-Glyceraldehyde 3-phosphate + Pyruvate (R05605, EC 4.1.2.14). Catalysed by 2-dehydro-3-deoxyphosphogluconate aldolase / (4S)-4-hydroxy-2-oxoglutarate aldolase: QKW49_08585, QKW49_13650, QKW49_20840.
4) D-Glyceraldehyde 3-phosphate <=> 3-Phospho-D-glyceroyl phosphate. Reaction R01061 (gap, QKW49_08880, QKW49_09405), as in step 3 of module M00165. Alternatively: Reaction R01063 (QKW49_09405), as in step 3 of module M00165.
5) 3-Phospho-D-glyceroyl phosphate <=> 3-Phospho-D-glycerate. Reaction R01512 (tpiA, QKW49_09410), as in step 2 of module M00165.

[Galacturonate degradation, bacteria, galacturonate => pyruvate + glyceraldehyde-3P (module M00631, partly present)]
1) D-Galacturonate <=> D-Tagaturonate. Reaction R01983. No gene is listed for this step.
2) D-Tagaturonate <=> D-Altronate. D-Altronate + NAD+ <=> D-Tagaturonate + NADH + H+ (R02555, EC 1.1.1.58). Catalysed by tagaturonate reductase: QKW49_06030.
3) D-Altronate <=> 2-Dehydro-3-deoxy-D-gluconate. D-Altronate <=> 2-Dehydro-3-deoxy-D-gluconate + H2O (R01540, EC 4.2.1.7). Catalysed by altronate hydrolase: QKW49_06035, QKW49_08590.
4) 2-Dehydro-3-deoxy-D-gluconate <=> 2-Dehydro-3-deoxy-6-phospho-D-gluconate. Reaction R01541 (QKW49_00225, QKW49_03755, QKW49_06015), as in step 2 of module M00308.
5) 2-Dehydro-3-deoxy-6-phospho-D-gluconate <=> Pyruvate + D-Glyceraldehyde 3-phosphate. Reaction R05605 (QKW49_08585, QKW49_13650, QKW49_20840), as in step 3 of module M00308.

[Formaldehyde assimilation, ribulose monophosphate pathway (module M00345, partly present)]
1) D-Ribulose 5-phosphate + Formaldehyde <=> D-arabino-Hex-3-ulose 6-phosphate. Reaction R05338. No gene is listed for this step.
2) D-arabino-Hex-3-ulose 6-phosphate <=> D-Fructose 6-phosphate (R05339, EC 5.3.1.27). Catalysed by 6-phospho-3-hexuloisomerase: QKW49_06310.
3) D-Fructose 6-phosphate <=> D-Fructose 1,6-bisphosphate. ATP + D-Fructose 6-phosphate <=> ADP + D-Fructose 1,6-bisphosphate (R00756, EC 2.7.1.11). Catalysed by 6-phosphofructokinase 1: QKW49_05780, pfkA (QKW49_07040); ATP-dependent phosphofructokinase / diphosphate-dependent phosphofructokinase: QKW49_13385, QKW49_14295, QKW49_14525.
4) D-Fructose 1,6-bisphosphate <=> D-Glyceraldehyde 3-phosphate. Reaction R01068 (QKW49_07345, QKW49_09395, QKW49_09420, QKW49_13370, QKW49_14825, QKW49_17155, fba), as in step 5 of module M00165.

[Further reactions]
  Fumarate <=> (S)-Malate. (S)-Malate <=> Fumarate + H2O (R01082, EC 4.2.1.2). Catalysed by fumarate hydratase subunit alpha: QKW49_17035; fumarate hydratase subunit beta: QKW49_12190; fumarate hydratase, class II: fumC (QKW49_07890), fumC (QKW49_20905).
  Acetoacetyl-CoA <=> Acetyl-CoA. 2 Acetyl-CoA <=> CoA + Acetoacetyl-CoA (R00238, EC 2.3.1.9). Catalysed by acetyl-CoA C-acetyltransferase: QKW49_25210.
  2-Hydroxymuconate <=> gamma-Oxalocrotonate (R03966, EC 5.3.2.6). Catalysed by 4-oxalocrotonate tautomerase: QKW49_22335.
  2-Hydroxy-2,4-pentadienoate <=> 4-Hydroxy-2-oxopentanoate. 2-Hydroxy-2,4-pentadienoate + H2O <=> 4-Hydroxy-2-oxopentanoate (R02601, EC 4.2.1.80). Catalysed by 2-keto-4-pentenoate hydratase: QKW49_00460.
  4-Hydroxy-2-oxopentanoate <=> Pyruvate + Acetaldehyde. Acetaldehyde + Pyruvate <=> 4-Hydroxy-2-oxopentanoate (R00750, EC 4.1.3.39). Catalysed by 4-hydroxy 2-oxovalerate aldolase: dmpG (QKW49_00455).
  Acetaldehyde <=> Acetyl-CoA. Acetaldehyde + CoA + NAD+ <=> Acetyl-CoA + NADH + H+ (R00228, EC 1.2.1.10). Catalysed by acetaldehyde dehydrogenase / alcohol dehydrogenase: adhE (QKW49_00595), adhE (QKW49_08505), adhE (QKW49_16110); acetaldehyde dehydrogenase: QKW49_00450.
  2-Hydroxy-5-methyl-cis,cis-muconate <=> 2-Oxo-5-methyl-cis-muconate (R05389, EC 5.3.2.6). Catalysed by 4-oxalocrotonate tautomerase: QKW49_22335.
  Acetyl-CoA <=> Pyruvate. 2 Reduced ferredoxin + Acetyl-CoA + CO2 + 2 H+ <=> 2 Oxidized ferredoxin + Pyruvate + CoA (R01196, EC 1.2.7.1, 1.2.7.11). Catalysed by 2-oxoglutarate/2-oxoacid ferredoxin oxidoreductase subunit alpha: QKW49_02350; 2-oxoglutarate/2-oxoacid ferredoxin oxidoreductase subunit beta: QKW49_02345; pyruvate-ferredoxin/flavodoxin oxidoreductase: nifJ (QKW49_17625), nifJ (QKW49_22485).
  Acetyl-CoA <=> Pyruvate. Pyruvate + CoA + Oxidized flavodoxin <=> Acetyl-CoA + CO2 + Reduced flavodoxin (R10866, EC 1.2.8.1). Catalysed by pyruvate-ferredoxin/flavodoxin oxidoreductase: nifJ.
  Pyruvate <=> Phosphoenolpyruvate. ATP + Pyruvate + Orthophosphate <=> AMP + Phosphoenolpyruvate + Diphosphate (R00206, EC 2.7.9.1). Catalysed by pyruvate, orthophosphate dikinase: ppdK (QKW49_02080).
  Succinate <=> Succinyl-CoA. ATP + Succinate + CoA <=> ADP + Orthophosphate + Succinyl-CoA (R00405, EC 6.2.1.5). Catalysed by succinyl-CoA synthetase alpha subunit: sucD (QKW49_14330); succinyl-CoA synthetase beta subunit: sucC (QKW49_14335).
  Succinyl-CoA <=> 2-Oxoglutarate. 2 Reduced ferredoxin + Succinyl-CoA + CO2 + 2 H+ <=> 2 Oxidized ferredoxin + 2-Oxoglutarate + CoA (R01197, EC 1.2.7.11, 1.2.7.3). Catalysed by 2-oxoglutarate/2-oxoacid ferredoxin oxidoreductase subunit alpha: QKW49_02350; 2-oxoglutarate/2-oxoacid ferredoxin oxidoreductase subunit beta: QKW49_02345; 2-oxoglutarate ferredoxin oxidoreductase subunit delta: QKW49_02355; 2-oxoglutarate ferredoxin oxidoreductase subunit gamma: QKW49_02340.
  Acetoacetyl-CoA <=> (R)-3-Hydroxybutanoyl-CoA. (R)-3-Hydroxybutanoyl-CoA + NADP+ <=> Acetoacetyl-CoA + NADPH + H+ (R01977, EC 1.1.1.36). Catalysed by acetoacetyl-CoA reductase: QKW49_11320.
  Oxaloacetate + Acetyl-CoA <=> Citrate. Citrate + CoA <=> Acetyl-CoA + H2O + Oxaloacetate (R00351, EC 2.3.3.3). Catalysed by citrate (Re)-synthase: QKW49_17115.
  2-Oxoglutarate <=> L-Glutamate. L-Glutamate + NADP+ + H2O <=> 2-Oxoglutarate + Ammonia + NADPH + H+ (R00248, EC 1.4.1.13, 1.4.1.4). Catalysed by glutamate dehydrogenase (NADP+): gdhA (QKW49_11710); glutamate synthase (NADPH) large chain: gltB (QKW49_11705); glutamate synthase (NADPH) small chain: gltA (QKW49_09945), QKW49_11700.
  L-Glutamate <=> L-threo-3-Methylaspartate. L-threo-3-Methylaspartate <=> L-Glutamate (R00262, EC 5.4.99.1). Catalysed by methylaspartate mutase sigma subunit: glmS (QKW49_11555); methylaspartate mutase epsilon subunit: QKW49_11545.
  L-threo-3-Methylaspartate <=> Mesaconate. L-threo-3-Methylaspartate <=> Mesaconate + Ammonia (R03696, EC 4.3.1.2). Catalysed by methylaspartate ammonia-lyase: QKW49_11540.
  5-Oxopentanoate <=> Glutarate. 5-Oxopentanoate + NAD+ + H2O <=> Glutarate + NADH + H+ (R02401, EC 1.2.1.20). Catalysed by succinate-semialdehyde dehydrogenase / glutarate-semialdehyde dehydrogenase: QKW49_20225.
  Glycine <=> L-Serine. 5,10-Methylenetetrahydrofolate + Glycine + H2O <=> Tetrahydrofolate + L-Serine (R00945, EC 2.1.2.1). Catalysed by glycine hydroxymethyltransferase: glyA (QKW49_02140), glyA (QKW49_15100).
  Hydroxypyruvate <=> D-Glycerate. D-Glycerate + NAD+ <=> Hydroxypyruvate + NADH + H+ (R01388, EC 1.1.1.29). Catalysed by glycerate dehydrogenase: QKW49_14055.
  D-Glycerate <=> 2-Phospho-D-glycerate. D-Glycerate + ATP <=> 2-Phospho-D-glycerate + ADP (R08572, EC 2.7.1.165). Catalysed by glycerate 2-kinase: QKW49_14065, QKW49_25230; glycerate 2-kinase: QKW49_05080, QKW49_20205.
  2-Phospho-D-glycerate <=> Phosphoenolpyruvate. 2-Phospho-D-glycerate <=> Phosphoenolpyruvate + H2O (R00658, EC 4.2.1.11). Catalysed by enolase 1/2/3: QKW49_05075, eno (QKW49_08455), QKW49_19885, QKW49_20200.
  4-Methylbenzyl alcohol <=> p-Tolualdehyde. 4-Methylbenzyl alcohol + NAD+ <=> p-Tolualdehyde + NADH + H+ (R05282, EC 1.1.1.90). Catalysed by aryl-alcohol dehydrogenase: QKW49_08750.
  2-Methylbenzyl alcohol <=> 2-Methylbenzaldehyde. 2-Methylbenzyl alcohol + NAD+ <=> 2-Methylbenzaldehyde + NADH + H+ (R05348, EC 1.1.1.90). Catalysed by aryl-alcohol dehydrogenase: QKW49_08750.
  3-Methylbenzyl alcohol <=> 3-Methylbenzaldehyde. 3-Methylbenzyl alcohol + NAD+ <=> 3-Methylbenzaldehyde + NADH + H+ (R05347, EC 1.1.1.90). Catalysed by aryl-alcohol dehydrogenase: QKW49_08750.
  Phenylacetic acid <=> Phenylacetyl-CoA. ATP + Phenylacetic acid + CoA <=> AMP + Diphosphate + Phenylacetyl-CoA (R02539, EC 6.2.1.30). Catalysed by phenylacetate-CoA ligase: QKW49_01680, QKW49_06200.
  (3S)-3-Hydroxyadipyl-CoA <=> 3-Oxoadipyl-CoA. (3S)-3-Hydroxyadipyl-CoA + NAD+ <=> 3-Oxoadipyl-CoA + NADH + H+ (R06941, EC 1.1.1.157). Catalysed by 3-hydroxybutyryl-CoA dehydrogenase: QKW49_25205.
  Coenzyme M 7-mercaptoheptanoylthreonine-phosphate heterodisulfide <=> Coenzyme B + Coenzyme M. Coenzyme B + Coenzyme M + 2 Oxidized ferredoxin <=> Coenzyme M 7-mercaptoheptanoylthreonine-phosphate heterodisulfide + 2 Reduced ferredoxin + 2 H+ (R11931, EC 1.8.7.3). Catalysed by heterodisulfide reductase subunit A2: QKW49_07875; heterodisulfide reductase subunit B2: QKW49_07885.
  Coenzyme M 7-mercaptoheptanoylthreonine-phosphate heterodisulfide <=> Coenzyme B + Coenzyme M. Coenzyme B + Coenzyme M + 2 Coenzyme F420 + 2 Reduced ferredoxin + 2 H+ <=> Coenzyme M 7-mercaptoheptanoylthreonine-phosphate heterodisulfide + 2 Reduced coenzyme F420 + 2 Oxidized ferredoxin (R11928, EC 1.8.98.4). Catalysed by heterodisulfide reductase subunit A2: QKW49_07875; heterodisulfide reductase subunit B2: QKW49_07885.
  Coenzyme M 7-mercaptoheptanoylthreonine-phosphate heterodisulfide <=> Coenzyme B + Coenzyme M. Coenzyme B + Coenzyme M + 2 Reduced ferredoxin + 2 H+ <=> Coenzyme M 7-mercaptoheptanoylthreonine-phosphate heterodisulfide + 2 Oxidized ferredoxin + 2 Hydrogen (R11943, EC 1.8.98.5). Catalysed by heterodisulfide reductase subunit A2: QKW49_07875; heterodisulfide reductase subunit B2: QKW49_07885; F420-non-reducing hydrogenase iron-sulfur subunit: QKW49_07870.
  Coenzyme M 7-mercaptoheptanoylthreonine-phosphate heterodisulfide <=> Coenzyme B + Coenzyme M. Coenzyme B + Coenzyme M + 2 Reduced ferredoxin + 2 CO2 + 2 H+ <=> Coenzyme M 7-mercaptoheptanoylthreonine-phosphate heterodisulfide + 2 Oxidized ferredoxin + 2 Formate (R11944, EC 1.8.98.6). Catalysed by heterodisulfide reductase subunit A2: QKW49_07875; heterodisulfide reductase subunit B2: QKW49_07885; F420-non-reducing hydrogenase iron-sulfur subunit: QKW49_07870.
  Acetate <=> Acetyl-CoA. ATP + Acetate + CoA <=> AMP + Diphosphate + Acetyl-CoA (R00235, EC 6.2.1.1). Catalysed by acetyl-CoA synthetase: QKW49_05970.
  Fumarate <=> Succinate. Fumarate + Coenzyme M + Coenzyme B <=> Succinate + Coenzyme M 7-mercaptoheptanoylthreonine-phosphate heterodisulfide (R10660, EC 1.3.4.1). Catalysed by fumarate reductase (CoM/CoB) subunit A: QKW49_19270.
  (2R)-O-Phospho-3-sulfolactate <=> (2R)-3-Sulfolactate. (2R)-O-Phospho-3-sulfolactate + H2O <=> (2R)-3-Sulfolactate + Orthophosphate (R05789, EC 3.1.3.71). Catalysed by 2-phosphosulfolactate phosphatase: QKW49_14560.
  D-Galactonate <=> 2-Dehydro-3-deoxy-D-galactonate. D-Galactonate <=> 2-Dehydro-3-deoxy-D-galactonate + H2O (R03033, EC 4.2.1.6). Catalysed by galactonate dehydratase: dgoD (QKW49_11560).
  D-Glyceraldehyde <=> D-Glycerate. D-Glyceraldehyde + H2O + Oxidized ferredoxin <=> D-Glycerate + H+ + Reduced ferredoxin (R08571, EC 1.2.7.5). Catalysed by aldehyde:ferredoxin oxidoreductase: QKW49_00485, QKW49_08960, QKW49_22855.
  L-Aspartate <=> 4-Phospho-L-aspartate. ATP + L-Aspartate <=> ADP + 4-Phospho-L-aspartate (R00480, EC 2.7.2.4). Catalysed by aspartate kinase: QKW49_14040.
  4-Phospho-L-aspartate <=> L-Aspartate 4-semialdehyde. L-Aspartate 4-semialdehyde + Orthophosphate + NADP+ <=> 4-Phospho-L-aspartate + NADPH + H+ (R02291, EC 1.2.1.11). Catalysed by aspartate-semialdehyde dehydrogenase: QKW49_25090.
  2-Hydroxycyclohexane-1-carbonyl-CoA <=> 2-Oxocyclohexane-1-carbonyl-CoA. 2-Hydroxycyclohexane-1-carbonyl-CoA + NAD+ <=> 2-Oxocyclohexane-1-carbonyl-CoA + NADH + H+ (R05582, EC 1.1.1.-). Catalysed by 2-hydroxycyclohexanecarboxyl-CoA dehydrogenase: fabG (QKW49_25200).
  Sulfate <=> Adenylyl sulfate. ATP + Sulfate <=> Diphosphate + Adenylyl sulfate (R00529, EC 2.7.7.4). Catalysed by bifunctional enzyme CysN/CysC: cysC (QKW49_16885); sulfate adenylyltransferase subunit 2: cysD (QKW49_16880).
